A KEGG organism pathway
Organism: Tistrella bauzanensis L16
Derived from the reference map by orthology, which does not show that the pathway is active here.
Only part of this genome's gene assignments is listed here.

Reactions:
Acetyl-[acyl-carrier protein] + Malonyl-[acyl-carrier protein] => Acetoacetyl-[acp]. Acetyl-[acyl-carrier protein] + Malonyl-[acyl-carrier protein] <=> Acetoacetyl-[acp] + CO2 + Acyl-carrier protein (R04355, EC 2.3.1.179). Catalysed by 3-oxoacyl-[acyl-carrier-protein] synthase II: fabF (P7L64_13210).
Butyryl-[acp] + Malonyl-[acyl-carrier protein] => 3-Oxohexanoyl-[acp]. Butyryl-[acp] + Malonyl-[acyl-carrier protein] <=> 3-Oxohexanoyl-[acp] + CO2 + Acyl-carrier protein (R04952, EC 2.3.1.179). Catalysed by 3-oxoacyl-[acyl-carrier-protein] synthase II: fabF.
Hexanoyl-[acp] + Malonyl-[acyl-carrier protein] => 3-Oxooctanoyl-[acp]. Hexanoyl-[acp] + Malonyl-[acyl-carrier protein] <=> 3-Oxooctanoyl-[acp] + CO2 + Acyl-carrier protein (R04957, EC 2.3.1.179). Catalysed by 3-oxoacyl-[acyl-carrier-protein] synthase II: fabF.
Octanoyl-[acp] + Malonyl-[acyl-carrier protein] => 3-Oxodecanoyl-[acp]. Octanoyl-[acp] + Malonyl-[acyl-carrier protein] <=> 3-Oxodecanoyl-[acp] + CO2 + Acyl-carrier protein (R04960, EC 2.3.1.179). Catalysed by 3-oxoacyl-[acyl-carrier-protein] synthase II: fabF.
Decanoyl-[acp] + Malonyl-[acyl-carrier protein] => 3-Oxododecanoyl-[acp]. Decanoyl-[acp] + Malonyl-[acyl-carrier protein] <=> 3-Oxododecanoyl-[acp] + CO2 + Acyl-carrier protein (R04963, EC 2.3.1.179). Catalysed by 3-oxoacyl-[acyl-carrier-protein] synthase II: fabF.
Dodecanoyl-[acyl-carrier protein] + Malonyl-[acyl-carrier protein] => 3-Oxotetradecanoyl-[acp]. Dodecanoyl-[acyl-carrier protein] + Malonyl-[acyl-carrier protein] <=> 3-Oxotetradecanoyl-[acp] + CO2 + Acyl-carrier protein (R04726, EC 2.3.1.179). Catalysed by 3-oxoacyl-[acyl-carrier-protein] synthase II: fabF.
Tetradecanoyl-[acp] + Malonyl-[acyl-carrier protein] => 3-Oxohexadecanoyl-[acp]. Tetradecanoyl-[acp] + Malonyl-[acyl-carrier protein] <=> 3-Oxohexadecanoyl-[acp] + CO2 + Acyl-carrier protein (R04968, EC 2.3.1.179). Catalysed by 3-oxoacyl-[acyl-carrier-protein] synthase II: fabF.
Hexadecanoyl-[acp] => 3-Oxostearoyl-[acp]. Hexadecanoyl-[acp] + Malonyl-[acyl-carrier protein] <=> 3-Oxostearoyl-[acp] + Acyl-carrier protein + CO2 (R07762, EC 2.3.1.179). Catalysed by 3-oxoacyl-[acyl-carrier-protein] synthase II: fabF.

Name of this pathway: Fatty acid metabolism - Tistrella bauzanensis L16
KEGG pathway tbj01212
Class: Pathway map
